One subsystem of unknown_taxon_SEED_model (freiburgermsu/CommScores), a genome-scale metabolic model of an organism or community that the file does not name: 8 reactions and 11 genes.
The model file names no subsystems; reactions are grouped by the subsystem or pathway that their identifiers have in BiGG, VMH, KEGG or MetaCyc, so a group may be only a fragment of its pathway.

reaction | equation | compartment | EC | gene rule | PMID
L lysine carboxy lyase cadaverine forming | L-Lysine + H+ → CO2 + Cadaverine | cytosol | 4.1.1.18 | PR2_S17_assembly.RAST.CDS.211 or PR2_S17_assembly.RAST.CDS.211_mRNA | -
L-lysine,NADPH:oxygen oxidoreductase (6-hydroxylating) | NADPH + O2 + L-Lysine → H2O + NADP + N6-Hydroxy-L-lysine | cytosol | 1.14.13.59 | PR2_S17_assembly.RAST.CDS.117 or PR2_S17_assembly.RAST.CDS.117_mRNA | -
L-Pipecolate:oxygen 1,6-oxidoreductase | O2 + L-Pipecolate → H2O2 + H+ + delta1-Piperideine-6-L-carboxylate | cytosol | 1.5.3.7 | PR2_S17_assembly.RAST.CDS.2522 or PR2_S17_assembly.RAST.CDS.2522_mRNA | -
Butanoyl-CoA:(acceptor) 2,3-oxidoreductase | NADH + H+ + Crotonyl-CoA → NAD + Butyryl-CoA | cytosol | 1.3.1.44, 1.3.8.1 | PR2_S17_assembly.RAST.CDS.247 | -
L-Lysine:oxygen 2-oxidoreductase (decarboxylating) | O2 + L-Lysine → H2O + CO2 + 5-Aminopentanamide | cytosol | 1.13.12.2 | PR2_S17_assembly.RAST.CDS.1561 or PR2_S17_assembly.RAST.CDS.1561_mRNA | -
5-Aminopentanamide amidohydrolase | H2O + 5-Aminopentanamide → NH3 + 5-Aminopentanoate | cytosol | 3.5.1.30 | PR2_S17_assembly.RAST.CDS.1560 | -
5-Aminopentanoate:2-oxoglutarate aminotransferase | 2-Oxoglutarate + 5-Aminopentanoate ⇌ L-Glutamate + 5-Oxopentanoate | cytosol | 2.6.1.48 | PR2_S17_assembly.RAST.CDS.3421 | -
6-Amino-2-oxohexanoate cyclation | 2-Oxo-6-aminocaproate → H2O + H+ + delta1-Piperideine-2-carboxylate | cytosol | - | unknown gene | -

Subsystem: Lysine degradation